Alanine, aspartate and glutamate metabolism in an organism or community that the file does not name
Subsystem of 2014_08_21_two_models (marichards/methanococcus), a genome-scale metabolic model of an organism or community that the file does not name. It holds 10 reactions and 15 genes.
The model file names no subsystems; reactions are grouped by the subsystem or pathway that their identifiers have in BiGG, VMH, KEGG or MetaCyc, so a group may be only a fragment of its pathway.

1. L-Citrulline:L-aspartate ligase (AMP-forming) (rxn01434_c0), EC 6.3.4.5
   ATP + L-Aspartate + Citrulline ⇌ L-Argininosuccinate + PPi + AMP  (cytosol)
   Genes: mmp0073

2. N-(L-Argininosuccinate) arginie-lyase (rxn00802_c0), EC 4.3.2.1
   L-Argininosuccinate ⇌ Fumarate + L-Arginine  (cytosol)
   Genes: mmp0013

3. L-Alanine:NAD+ oxidoreductase (deaminating) (rxn00278_c0), EC 1.4.1.1
   H2O + L-Alanine + NAD ⇌ H + NADH + NH3 + Pyruvate  (cytosol)
   Genes: mmp1513

4. L-Aspartate:ammonia ligase (AMP-forming) (rxn00340_c0), EC 6.3.1.1, 6.3.5.4
   ATP + L-Aspartate + NH3 → PPi + AMP + L-Asparagine  (cytosol)
   Genes: mmp0918

5. L-Glutamate:ammonia ligase (ADP-forming) (rxn00187_c0), EC 6.3.1.2
   ATP + NH3 + L-Glutamate → H + Phosphate + ADP + L-Glutamine  (cytosol)
   Genes: mmp1206

6. L-Glutamine:D-fructose-6-phosphate aminotransferase (hexose (rxn00555_c0), EC 2.6.1.16
   D-fructose-6-phosphate + L-Glutamine ⇌ L-Glutamate + D-Glucosamine_phosphate  (cytosol)
   Genes: mmp1680

7. L-Aspartate:2-oxoglutarate aminotransferase (rxn00260_c0), EC 2.6.1.1
   L-Aspartate + 2-Oxoglutarate ⇌ Oxaloacetate + L-Glutamate  (cytosol)
   Genes: (mmp1396 or mmp1216 or mmp1072 or mmp0391 or mmp1527

8. L-Glutamate:NADP+ oxidoreductase (transaminating) (rxn00085_c0), EC 1.4.1.13
   NADP + 2 L-Glutamate ⇌ H + NADPH + L-Glutamine + 2-Oxoglutarate  (cytosol)
   Genes: (mmp0496 or mmp0082 or mmp0081 or mmp0080

9. L-Glutamate:NADP+ oxidoreductase (deaminating) (rxn00184_c0), EC 1.4.1.3, 1.4.1.4
   H + NADPH + NH3 + 2-Oxoglutarate ⇌ H2O + NADP + L-Glutamate  (cytosol)
   Genes: mmp0080 or mmp0081 or mmp0082 or mmp0496

10. L-aspartate:L-glutamine amido-ligase (AMP-forming) (rxn00416_c0), EC 6.3.5.4
   H2O + ATP + L-Aspartate + L-Glutamine → PPi + L-Glutamate + AMP + L-Asparagine  (cytosol)
   Genes: mmp0918